Pyrimidine synthesis in Acinetobacter haemolyticus CIP 64 3
Subsystem of AGORA2 Acinetobacter haemolyticus CIP 64 3, a genome-scale metabolic model of Acinetobacter haemolyticus CIP 64 3, version 2.01. It holds 9 reactions and 19 genes.

reaction | equation | compartment | EC | gene rule | PMID
Carbamoyl-Phosphate Synthase (Glutamine-Hydrolysing) | 2 ATP + L-glutamine + H2O + Bicarbonate => 2 ADP + Carbamoyl phosphate + L-glutamate + 2 H+ + phosphate | cytosol | 6.3.5.5 | 1217659.3.2973_1.peg or 1217659.3.2974_4.peg | -
aspartate carbamoyltransferase | L-aspartate + Carbamoyl phosphate => N-Carbamoyl-L-aspartate + H+ + phosphate | cytosol | 2.1.3.2 | 1217659.3.2235_5.peg | -
Dihydroorotase | (S)-dihydroorotate + H2O <=> N-Carbamoyl-L-aspartate + H+ | cytosol | 3.5.2.3 | 1217659.3.1950_6.peg or 1217659.3.2135_6.peg or 1217659.3.2236_6.peg | -
CTP Synthase (Glutamine) | ATP + L-glutamine + H2O + UTP => ADP + CTP + L-glutamate + 2 H+ + phosphate | cytosol | 6.3.4.2 | 1217659.3.1093_19.peg | -
dihydoorotic acid dehydrogenase (quinone8) | (S)-dihydroorotate + Ubiquinone-8 => Orotate + Ubiquinol-8 | cytosol | 1.3.5.2 | 1217659.3.2311_7.peg | -
Orotidine-5-phosphate pyrophosphate phosphoribosyltransferase | Orotate + 5-Phospho-alpha-D-ribose 1-diphosphate => Orotidine 5-phosphate + Diphosphate | cytosol | 2.4.2.10 | 1217659.3.826_13.peg | -
Orotidine-5-Phosphate Decarboxylase | H+ + Orotidine 5-phosphate => CO2 + UMP | cytosol | 4.1.1.23 | 1217659.3.1028_14.peg | -
dihydroorotic acid (menaquinone-8) | (S)-dihydroorotate + Menaquinone 8 => Menaquinol 8 + Orotate | cytosol | 1.3.5.2 | 1217659.3.2311_7.peg | -
yUMP synthetase | alpha-D-Ribose 5-phosphate + uracil <=> H2O + Pseudouridine 5-phosphate | cytosol | 4.2.1.70 | ((F927_RS04425 or F927_RS08550) and F927_RS15095) or (F927_RS03550 and unknown gene and F927_RS03370 and F927_RS08665 and F927_RS05440 and (F927_RS13270 or F927_RS04565)) | -

Genes: 1217659.3.2235_5.peg, 1217659.3.2973_1.peg, 1217659.3.2974_4.peg, 1217659.3.1093_19.peg, 1217659.3.2311_7.peg, 1217659.3.1950_6.peg, 1217659.3.2135_6.peg, 1217659.3.2236_6.peg, 1217659.3.1028_14.peg, 1217659.3.826_13.peg, F927_RS04425, F927_RS08550, F927_RS15095, F927_RS03550, F927_RS03370, F927_RS08665, F927_RS05440, F927_RS13270, F927_RS04565